Ubiquinone and other terpenoid-quinone biosynthesis in Bacillus subtilis subsp spizizenii str W23
Subsystem of AGORA2 Bacillus subtilis subsp spizizenii str W23, a genome-scale metabolic model of Bacillus subtilis subsp spizizenii str W23, version 2.01. It holds 24 reactions and 11 genes.

1. Chorismate pyruvate lyase (CHRPL), EC 4.1.3.40
   chorismate -> 4-hydroxybenzoate + Pyruvate  (cytosol)

2. Hydroxybenzoate octaprenyltransferase (HBZOPT), EC 2.5.1.39
   4-hydroxybenzoate + all-trans-Octaprenyl diphosphate -> 3-Octaprenyl-4-hydroxybenzoate + Diphosphate  (cytosol)

3. Octaprenyl-hydroxybenzoate decarboxylase (OPHBDC), EC 4.1.1.-
   3-Octaprenyl-4-hydroxybenzoate + H+ -> 2-Octaprenylphenol + CO2  (cytosol)
   Genes: BSUW23_RS02040

4. 2-Octaprenylphenol hydroxylase (anaerobic) (OPHHX3)
   2-Octaprenylphenol + 2 ATP + 3 H2O + NAD+ -> 2-Octaprenyl-6-hydroxyphenol + 2 ADP + 3 H+ + NADH + 2 phosphate  (cytosol)

5. 2-octaprenyl-6-hydroxyphenol methylase (OHPHM), EC 2.1.1.222, 2.1.1.64
   2-Octaprenyl-6-hydroxyphenol + S-Adenosyl-L-methionine -> 2-Octaprenyl-6-methoxyphenol + S-Adenosyl-L-homocysteine + H+  (cytosol)

6. 2-octaprenyl-6-methoxyphenol hydroxylase (anaerobic) (OMPHHX3), EC 1.14.13.-
   2-Octaprenyl-6-methoxyphenol + 2 ATP + 3 H2O + NAD+ -> 2-Octaprenyl-6-methoxy-1,4-benzoquinol + 2 ADP + 3 H+ + NADH + 2 phosphate  (cytosol)

7. 2-Octaprenyl-6-methoxy-benzoquinol methylase (OMBZLM), EC 2.1.1.201
   2-Octaprenyl-6-methoxy-1,4-benzoquinol + S-Adenosyl-L-methionine -> 2-Octaprenyl-3-methyl-6-methoxy- 1,4-benzoquinol + S-Adenosyl-L-homocysteine + H+  (cytosol)

8. 2-Octaprenyl-3-methyl-6-methoxy-1,4-benzoquinol hydroxylase (anaerobic) (OMMBLHX3), EC 1.14.13.-
   2-Octaprenyl-3-methyl-6-methoxy- 1,4-benzoquinol + 2 ATP + 3 H2O + NAD+ -> 2-Octaprenyl-3-methyl-5-hydroxy-6-methoxy-1,4-benzoquinol + 2 ADP + 3 H+ + NADH + 2 phosphate  (cytosol)

9. 3-Dimethylubiquinonol 3-methyltransferase (DMQMT), EC 2.1.1.64
   2-Octaprenyl-3-methyl-5-hydroxy-6-methoxy-1,4-benzoquinol + S-Adenosyl-L-methionine -> S-Adenosyl-L-homocysteine + H+ + Ubiquinol-8  (cytosol)

10. S-adenosylmethione,2-demthylmenaquinone methyltransferase (menaquinone 7) (AMMQT72)
   S-Adenosyl-L-homocysteine + Menaquinol 7 + NADP+ -> 2-Demethylmenaquinone 7 + S-Adenosyl-L-methionine + NADPH  (cytosol)

11. 1,4-dihydroxy-2-naphthoate polyprenyltransferase (DHNAOT7), EC 2.5.1.74
   2-Demethylmenaquinone 7 + CO2 + NADH + Diphosphate -> 1,4-Dihydroxy-2-naphthoate + all-trans-Heptaprenyl diphosphate + NAD+  (cytosol)

12. 1,4-dihydroxy-2-naphthoate octaprenyltransferase (DHNAOT)
   1,4-Dihydroxy-2-naphthoate + all-trans-Octaprenyl diphosphate -> 2-Demethylmenaquinone 8 + CO2 + H+ + Diphosphate  (cytosol)
   Genes: 655816.3.3891.peg

13. S-adenosylmethione:2-demthylmenaquinone methyltransferase (menaquinone 8) (AMMQT8r)
   2-Demethylmenaquinone 8 + S-Adenosyl-L-methionine <-> S-Adenosyl-L-homocysteine + H+ + Menaquinone 8  (cytosol)
   Genes: 655816.3.2273.peg

14. 1,4-dihydroxy-2-naphthoate octaprenyltransferase (DHNAOT4), EC 2.5.1.74
   1,4-Dihydroxy-2-naphthoate + H+ + all-trans-Octaprenyl diphosphate -> 2-Demethylmenaquinol 8 + CO2 + Diphosphate  (cytosol)

15. 2 succinyl 6 hydroxy 2 4 cyclohexadiene 1 carboxylate synthase (2S6HCC), EC 4.2.99.20, 2.2.1.9
   2-Oxoglutarate + H+ + Isochorismate <-> 2-Succinyl-6-hydroxy-2,4-cyclohexadiene-1-carboxylate + CO2 + Pyruvate  (cytosol)

16. O-succinylbenzoate-CoA synthase (SUCBZS), EC 4.2.1.-
   2-Succinyl-6-hydroxy-2,4-cyclohexadiene-1-carboxylate -> H2O + o-Succinylbenzoate  (cytosol)
   Genes: 655816.3.3047.peg

17. o-succinylbenzoate-CoA ligase (SUCBZL), EC 6.2.1.26
   ATP + CoA + o-Succinylbenzoate -> AMP + Diphosphate + O-Succinylbenzoyl-CoA  (cytosol)
   Genes: 655816.3.3048.peg

18. 1,4-dihydroxy-2-naphthoyl-CoA synthase (DHNAS)
   H+ + O-Succinylbenzoyl-CoA -> 1,4-Dihydroxy-2-naphthoyl-CoA + H2O  (cytosol)
   Genes: BSUW23_RS15120

19. 1,4-dihydroxy-2-naphthoyl-CoA hydrolase (NCOAH)
   1,4-Dihydroxy-2-naphthoyl-CoA + H2O -> CoA + 1,4-Dihydroxy-2-naphthoate + H+  (cytosol)

20. naphthoate synthase (NPHS), EC 4.1.3.36
   O-Succinylbenzoyl-CoA -> CoA + 1,4-Dihydroxy-2-naphthoate  (cytosol)
   Genes: 655816.3.3049.peg

21. isochorismate synthase (ICHORS), EC 5.4.99.6
   chorismate <-> Isochorismate  (cytosol)
   Genes: 655816.3.3052.peg or 655816.3.3173.peg

22. 2-succinyl-5-enolpyruvyl-6-hydroxy-3-cyclohexene-1-carboxylic-acid synthase (SEPHCHS), EC 2.2.1.9
   2-Oxoglutarate + H+ + Isochorismate -> 2-Succinyl-5-enolpyruvyl-6-hydroxy-3-cyclohexene-1-carboxylate + CO2  (cytosol)
   Genes: 655816.3.3051.peg

23. 2-succinyl-6-hydroxy-2,4-cyclohexadiene-1-carboxylate synthase (SHCHCS3), EC 4.2.99.20
   2-Succinyl-5-enolpyruvyl-6-hydroxy-3-cyclohexene-1-carboxylate -> 2-Succinyl-6-hydroxy-2,4-cyclohexadiene-1-carboxylate + Pyruvate  (cytosol)
   Genes: 655816.3.3050.peg

24. 2-succinyl-6-hydroxy-2,4-cyclohexadiene-1-carboxylate synthase (SHCHCS), EC 4.2.99.20
   Isochorismate + Succinic semialdehyde -> 2-Succinyl-6-hydroxy-2,4-cyclohexadiene-1-carboxylate + Pyruvate  (cytosol)

Genes: 655816.3.2273.peg, 655816.3.3891.peg, BSUW23_RS15120, 655816.3.3052.peg, 655816.3.3173.peg, 655816.3.3049.peg, BSUW23_RS02040, 655816.3.3051.peg, 655816.3.3050.peg, 655816.3.3048.peg, 655816.3.3047.peg